Glutathione metabolism in Coxiella burnetii (strain RSA 493 / Nine Mile phase I)
Subsystem of Path2Models BMID000000140303, a genome-scale metabolic model of Coxiella burnetii (strain RSA 493 / Nine Mile phase I). It holds 7 reactions and 9 genes.
The model assigns no subsystems; reactions are grouped by the KEGG pathway of their KEGG reaction, so a group may be only a fragment of its pathway. Arrows are two-way because the pipeline did not curate directions.

1. L-ornithine carboxy-lyase (putrescine-forming) (MNXR3986_i), EC 4.1.1.17
   H(+) + L-ornithinium(1+) ⇌ putrescine + CO(2)  (intracellular)
   Genes: CBU_0722 or MetaCyc_GJ7S_720_MONOMER

2. Isocitrate:NADP+ oxidoreductase (decarboxylating) (MNXR31729_i), EC 1.1.1.42
   CO(2) + 2-oxoglutarate + NADPH ⇌ NADP(+) + isocitrate(3-)  (intracellular)
   Genes: icd

3. 6-phospho-D-gluconate:NADP+ 2-oxidoreductase (MNXR4191_i), EC 1.1.1.43
   H(+) + 6-phospho-2-dehydro-D-gluconate(3-) + NADPH ⇌ 6-phosphonatooxy-D-gluconate + NADP(+)  (intracellular)

4. R04951 (MNXR15854_i), EC 3.4.11.1, 3.4.11.2, 3.4.11.23, 3.4.13.-
   H2O + R-S-Cysteinylglycine ⇌ S-alkyl-L-cysteine + glycine  (intracellular)
   Genes: pepN or CBU_0572

5. gamma-L-glutamyl-L-cysteine:glycine ligase (ADP-forming) (MNXR2832_i), EC 6.3.2.3
   H(+) + glutathione + ADP + phosphate ⇌ glycine + ATP + L-gamma-glutamyl-L-cysteinate(1-)  (intracellular)
   Genes: gshB or MetaCyc_GJ7S_1851_MONOMER

6. L-glutamate:L-cysteine gamma-ligase (ADP-forming) (MNXR32879_i), EC 6.3.2.2
   H(+) + L-gamma-glutamyl-L-cysteinate(1-) + ADP + phosphate ⇌ ATP + L-cysteine zwitterion + L-glutamate  (intracellular)
   Genes: CBU_1874 or MetaCyc_GJ7S_1850_MONOMER

7. L-cysteinylglycine dipeptidase (MNXR718_i), EC 3.4.11.1, 3.4.11.2, 3.4.11.23, 3.4.13.-, 3.4.13.18, 3.4.13.3
   H2O + L-cysteinylglycine ⇌ glycine + L-cysteine zwitterion  (intracellular)
   Genes: pepN or CBU_0572